C_acetobutylicum (DriesClose/Validation-PaRMMoSaHN): L-arginine degradation VIII (arginine oxidase pathway)
Organism: an organism or community that the file does not name
3 reactions and 3 genes.

1. 2-oxo-5-Guanidinopentanoate carboxy-lyase (rxn02274_c0), EC 4.1.1.75
   H+ + 2-Oxo-5-guanidinopentanoate → CO2 + 4-Guanidinobutanal  (cytosol)
   Genes: BCPNCO_16165 or BCPNCO_18665

2. 4-Guanidinobutanal:NAD+ 1-oxidoreductase (rxn02273_c0), EC 1.2.1.54
   H2O + NAD + 4-Guanidinobutanal ⇌ 2 H+ + NADH + 4-Guanidinobutanoate  (cytosol)
   Genes: BCPNCO_18690

3. 4-Guanidinobutanoate amidinohydrolase (rxn01462_c0), EC 3.5.3.7
   H2O + 4-Guanidinobutanoate → Urea + GABA  (cytosol)

Genes: BCPNCO_18690, BCPNCO_16165, BCPNCO_18665